ArabidopsisCoreModel (emilpaulitz/PCM): Cysteine Metabolism
Organism: Arabidopsis thaliana
5 reactions and 6 genes.
The model file names no subsystems; reactions are grouped by the subsystem or pathway that their identifiers have in BiGG, VMH, KEGG or MetaCyc, so a group may be only a fragment of its pathway.

1. adenylyl-sulfate kinase, EC 2.7.1.25
   Adenosine triphosphate + Adenylyl sulfate -> H+ + Adenosine diphosphate + 3''-Phosphoadenylyl sulfate  (chloroplast)
   Genes: slr0676

2. phosphoadenylyl-sulfate reductase (thioredoxin), EC 1.8.4.8
   3''-Phosphoadenylyl sulfate + Thioredoxin -> 2 H+ + Adenosine 3'',5''-bisphosphate + Thioredoxin disulfide + Sulfite  (chloroplast)
   Genes: slr1791

3. 3'',5''-bisphosphate nucleotidase, EC 1.3.3.7
   H2O + Adenosine 3'',5''-bisphosphate -> Orthophosphate + Adenosine 5-phosphate  (chloroplast)
   Genes: sll0895

4. cysteine synthase, EC 2.5.1.47
   Hydrogen sulfide + O-Acetyl-L-serine -> H+ + Acetate + L-Cysteine  (chloroplast)
   Genes: sll0712 or slr1842

5. cysteine transaminase, EC 2.6.1.1
   2-Oxoglutarate + L-Cysteine <-> L-Glutamate + Mercaptopyruvate  (chloroplast)
   Genes: sll0402

Genes: slr0676, sll0895, sll0712, slr1842, sll0402, slr1791